# Naphthalene degradation - Pseudomonas sp. Os17
KEGG pathway psos00626
Organism: Pseudomonas sp. Os17 (Prokaryotes > Bacteria > other Gammaproteobacteria > Pseudomonas)
Derived from the reference map by orthology, which does not show that the pathway is active here.
Class: Metabolism > Xenobiotics biodegradation and metabolism

Reactions
1-Hydroxymethylnaphthalene => 1-Naphthaldehyde. 1-Hydroxymethylnaphthalene + NAD+ <=> 1-Naphthaldehyde + NADH + H+ (R06917, EC 1.1.1.1). Catalysed by S-(hydroxymethyl)glutathione dehydrogenase / alcohol dehydrogenase: POS17_1205; alcohol dehydrogenase, propanol-preferring: POS17_3712; alcohol dehydrogenase: POS17_1420.
(2-Naphthyl)methanol => 2-Naphthaldehyde. (2-Naphthyl)methanol + NAD+ <=> 2-Naphthaldehyde + NADH + H+ (R06927, EC 1.1.1.1). Catalysed by S-(hydroxymethyl)glutathione dehydrogenase / alcohol dehydrogenase: POS17_1205; alcohol dehydrogenase, propanol-preferring: POS17_3712; alcohol dehydrogenase: POS17_1420.
